Phosphatidylethanolamine Biosynthesis PE(20:4(5Z,8Z,11Z,14Z)/15:0) (SMP0150673, PW152342)

Organism: Bos taurus
Category: Metabolite Pathway / Metabolic
Propagated by homology from SMP0015550

Summary:
Phosphatidylethanolamines (PE) are a class of phospholipids that incorporate a phosphoric acid headgroup into a diacylglycerol backbone. They are the second most abundant phospholipid in eukaryotic cell membranes, and contrary to phosphatidylcholine, it is concentrated with phosphatidylserine in the cell membrane's inner leaflet. In Homo sapiens, there exist two phosphatidylethanolamine biosynthesis pathways. In the visualization, all enzymes that are dark green in colour are membrane-localized. The first pathway synthesizes phosphatidylethanolamine from ethanolamine via the Kennedy pathway. First, the cytosol-localized enzyme choline/ethanolamine kinase catalyzes the conversion of choline into phosphocholine. Second, choline-phosphate cytidylyltransferase, localized to the endoplasmic reticulum membrane, catalyzes the conversion of phosphocholine to CDP-choline. Last, choline/ethanolaminephosphotransferase catalyzes phosphatidylcholine biosynthesis from CDP-choline. It requires either magnesium or manganese ions as cofactors. Phosphatidylethanolamine is also synthesized from phosphatidylserine at the mitochondrial inner membrane by phosphatidylserine decarboxylase. Phosphatidylserine, itself, is synthesized using a base-exchange reaction with phosphatidylcholine. This reaction is catalyzed by phosphatidylserine synthase which is located in the endoplasmic reticulum membrane.

Proteins:
Ethanolamine-phosphate cytidylyltransferase (PCYT2, Q5EA75)

Metabolites:
Adenosine diphosphate; Adenosine triphosphate; Carbon dioxide; CDP-ethanolamine; Choline; Cytidine monophosphate; Cytidine triphosphate; DG(20:4(5Z,8Z,11Z,14Z)/15:0/0:0); Ethanolamine; Hydrogen Ion; L-Serine; O-Phosphoethanolamine; PC(20:4(5Z,8Z,11Z,14Z)/15:0); PE(20:4(5Z,8Z,11Z,14Z)/15:0); Phosphatidylcholine; PS(20:4(5Z,8Z,11Z,14Z)/15:0); Pyrophosphate

Reactions among these elements:
1. Ethanolamine + Adenosine triphosphate => O-Phosphoethanolamine + Adenosine diphosphate + Hydrogen Ion; catalysed by Choline/ethanolamine kinase
2. Cytidine triphosphate + O-Phosphoethanolamine => Pyrophosphate + CDP-ethanolamine; catalysed by Ethanolamine-phosphate cytidylyltransferase (PCYT2)
3. CDP-ethanolamine + DG(20:4(5Z,8Z,11Z,14Z)/15:0/0:0) => Cytidine monophosphate + PE(20:4(5Z,8Z,11Z,14Z)/15:0); catalysed by Choline/ethanolaminephosphotransferase
4. PC(20:4(5Z,8Z,11Z,14Z)/15:0) + L-Serine => Choline + PS(20:4(5Z,8Z,11Z,14Z)/15:0); catalysed by Phosphatidylserine synthase
5. PS(20:4(5Z,8Z,11Z,14Z)/15:0) => PE(20:4(5Z,8Z,11Z,14Z)/15:0) + Carbon dioxide; catalysed by Phosphatidylserine decarboxylase

References:
PMID 19393038, PMID 16305752, PMID 6859873